B_thetaiotaomicron_VPI5482 (cumbof/muODE): 2-aminoethylphosphonate biosynthesis
Organism: an organism or community that the file does not name
3 reactions and 2 genes.

- Phosphoenolpyruvate <=> 3-Phosphonopyruvate in the cytosol. Phosphoenolpyruvate 2,3-phosphonomutase (EC 5.4.2.9), encoded by NC_004663_1_1765.
- 2 H+ + 3-Phosphonopyruvate => CO2 + Phosphonoacetaldehyde in the cytosol. 3-phosphonopyruvate carboxy-lyase (EC 4.1.1.82), no gene assigned.
- Pyruvate + Ciliatine <=> L-Alanine + Phosphonoacetaldehyde in the cytosol. (2-Aminoethyl)phosphonate:pyruvate aminotransferase (EC 2.6.1.37), encoded by NC_004663_1_1763.

Genes: NC_004663_1_1765, NC_004663_1_1763